# Aminobenzoate degradation - Maribacter sp. MJ134
KEGG pathway mare00627
Organism: Maribacter sp. MJ134 (Prokaryotes > Bacteria > Bacteroidota > Maribacter)
Projected from a reference pathway through KEGG orthologs, so not all of it need apply to this organism.
Only part of this genome's gene assignments is listed here.
Class: Metabolism > Xenobiotics biodegradation and metabolism

Reactions:
  Benzonitrile => Benzoate. Benzonitrile + 2 H2O <=> Benzoate + Ammonia (R05591, EC 3.5.5.1). Catalysed by nitrilase: EJ994_15955.
  Benzamide => Benzoate. Benzamide + H2O <=> Benzoate + Ammonia (R05590, EC 3.5.1.4). Catalysed by amidase: EJ994_01905.
